One subsystem of Path2Models BMID000000140690, a genome-scale metabolic model of Planctomyces limnophilus (strain ATCC 43296 / DSM 3776 / IFAM 1008 / 290): 14 reactions and 10 genes.
The model assigns no subsystems; reactions are grouped by the KEGG pathway of their KEGG reaction, so a group may be only a fragment of its pathway. Arrows are two-way because the pipeline did not curate directions.

- H(+) + UDP-N-acetylmuramoyl-L-alanyl-D-glutamyl-6-carboxy-L-lysyl-D-alanyl-D-alanine + ADP + phosphate ⇌ UDP-N-acetylmuramoyl-L-alanyl-D-gamma-glutamyl-meso-2,6-diaminoheptanedioate(4-) + ATP + D-alanyl-D-alanine in the intracellular. UDP-N-acetylmuramoyl-L-alanyl-D-glutamyl-meso-2,6-diaminoheptanedioate:D-alanyl-D-alanine ligase(ADP-forming) (EC 6.3.2.10, 6.3.2.15), encoded by Plim_0680. KEGG R04617.
- H(+) + ADP + UDP-N-acetyl-alpha-D-muramoyl-L-alanyl-gamma-D-glutamyl-L-lysyl-D-alanyl-D-alanine + phosphate ⇌ ATP + D-alanyl-D-alanine + UDP-N-acetylmuramoyl-L-alanyl-D-gamma-glutamyl-L-lysine(3-) in the intracellular. UDP-N-acetylmuramoyl-L-alanyl-D-glutamyl-L-lysine:alanyl-D-alanine ligase (ADP-forming) (EC 6.3.2.10), encoded by Plim_0680. KEGG R04573.
- H(+) + D-alanyl-D-alanine + ADP + phosphate ⇌ 2 D-alanine zwitterion + ATP in the intracellular. D-alanine:D-alanine ligase (ADP-forming) (EC 6.3.2.4), encoded by Plim_0009. KEGG R01150.
- H(+) + UDP-N-acetylmuramoyl-L-alanyl-D-gamma-glutamyl-meso-2,6-diaminoheptanedioate(4-) + ADP + phosphate ⇌ ATP + meso-2,6-diaminopimelic acid dizwitterion + UDP-N-acetylmuramoyl-L-alanyl-D-glutamate(4-) in the intracellular. UDP-N-acetylmuramoyl-L-alanyl-D-glutamate:(L)-meso-2,6-diaminoheptanedioate gamma-ligase (ADP-forming) (EC 6.3.2.13), encoded by Plim_0681. KEGG R02788.
- H(+) + ADP + phosphate + UDP-N-acetylmuramoyl-L-alanyl-D-glutamate(4-) ⇌ UDP-N-acetylmuramoyl-L-alaninate(3-) + ATP + D-glutamate in the intracellular. UDP-N-acetylmuramoyl-L-alanine:D-glutamate ligase(ADP-forming) (EC 6.3.2.9), encoded by Plim_1571. KEGG R02783.
- H(+) + UDP-N-acetylmuramoyl-L-alaninate(3-) + ADP + phosphate ⇌ ATP + L-alanine zwitterion + UDP-N-acetyl-alpha-D-muramate in the intracellular. UDP-N-acetylmuramate:L-alanine ligase (ADP-forming) (EC 6.3.2.8), encoded by Plim_0012. KEGG R03193.
- H(+) + NADH(2-) + UDP-N-acetyl-3-O-(1-carboxylatovinyl)-alpha-D-glucosamine ⇌ UDP-N-acetyl-alpha-D-muramate + NAD(+) in the intracellular. UDP-N-acetylmuramate:NADP+ oxidoreductase (EC 1.1.1.158), encoded by Plim_0011. KEGG R03191.
- H(+) + UDP-N-acetyl-3-O-(1-carboxylatovinyl)-alpha-D-glucosamine + NADPH ⇌ NADP(+) + UDP-N-acetyl-alpha-D-muramate in the intracellular. UDP-N-acetylmuramate:NADP+ oxidoreductase (EC 1.1.1.158), encoded by Plim_0011. KEGG R03192.
- H2O + Undecaprenyl diphosphate ⇌ H(+) + ditrans,octacis-undecaprenyl phosphate + phosphate in the intracellular. undecaprenyl-diphosphate phosphohydrolase (EC 3.6.1.27), encoded by Plim_1823. KEGG R05627.
- undecaprenyldiphosphonato-N-acetylmuramoyl-L-alanyl-D-gamma-glutamyl-L-lysyl-D-alanyl-D-alanine + UMP(2-) ⇌ UDP-N-acetyl-alpha-D-muramoyl-L-alanyl-gamma-D-glutamyl-L-lysyl-D-alanyl-D-alanine + ditrans,octacis-undecaprenyl phosphate in the intracellular. UDPMurAc(oyl-L-Ala-D-gamma-Glu-L-Lys-D-Ala-D-Ala):undecaprenyl-phosphate phospho-N-acetylmuramoyl-pentapeptide-transferase (EC 2.7.8.13), encoded by Plim_1131. KEGG R05629.
- UDP-N-acetylmuramoyl-L-alanyl-D-glutamyl-6-carboxy-L-lysyl-D-alanyl-D-alanine + ditrans,octacis-undecaprenyl phosphate ⇌ N-acetylmuramoyl-L-alanyl-D-glutamyl-meso-2,6-diaminopimelyl-D-alanyl-D-alanine-diphosphoundecaprenol + UMP(2-) in the intracellular. UDP-N-acetylmuramoyl-L-alanyl-gamma-D-glutamyl-meso-2,6-diaminopimeloyl-D-alanyl-D-alanine:undecaprenyl-phosphate phospho-N-acetylmuramoyl-pentapeptide-transferase (EC 2.7.8.13), encoded by Plim_1131. KEGG R05630.
- H(+) + N-acetylmuramoyl-L-alanyl-D-glutamyl-meso-2,6-diaminopimelyl-D-alanyl-D-alanine-diphosphoundecaprenyl-N-acetylglucosamine + UDP ⇌ N-acetylmuramoyl-L-alanyl-D-glutamyl-meso-2,6-diaminopimelyl-D-alanyl-D-alanine-diphosphoundecaprenol + UDP-N-acetyl-alpha-D-glucosamine(2-) in the intracellular. UDP-N-acetyl-D-glucosamine:undecaprenyl-diphospho-N-acetylmuramoyl-L-alanyl-gamma-D-glutamyl-meso-2,6-diaminopimeloyl-D-alanyl-D-alanine 4-beta-N-acetylglucosaminlytransferase (EC 2.4.1.227), encoded by Plim_0205. KEGG R05032, R06174.
- UDP-N-acetyl-alpha-D-glucosamine(2-) + phosphoenolpyruvate ⇌ UDP-N-acetyl-3-O-(1-carboxylatovinyl)-alpha-D-glucosamine + phosphate in the intracellular. Phosphoenolpyruvate:UDP-N-acetyl-D-glucosamine 1-carboxyvinyl-transferase (EC 2.5.1.7), encoded by Plim_1195. KEGG R00660.
- H(+) + undecaprenyldiphosphonato-N-acetyl-(N-acetylglucosaminyl)muramoyl-L-alanyl-gamma-D-glutamyl-L-lysyl-D-alanyl-D-alanine + UDP ⇌ undecaprenyldiphosphonato-N-acetylmuramoyl-L-alanyl-D-gamma-glutamyl-L-lysyl-D-alanyl-D-alanine + UDP-N-acetyl-alpha-D-glucosamine(2-) in the intracellular. UDP-N-acetyl-D-glucosamine:N-acetyl-alpha-D-muramyl(oyl-L-Ala-gamma-D-Glu-L-Lys-D-Ala-D-Ala)-diphosphoundecaprenol 4-beta-N-acetylglucosaminlytransferase (EC 2.4.1.227), encoded by Plim_0205. KEGG R05662, R06173.

Subsystem: Peptidoglycan biosynthesis